SRR9220542.asm1 (Gibbons-Lab/2021_microbiome_course_data): Tyrosine, Tryptophan, and Phenylalanine Metabolism
Organism: an organism or community that the file does not name
24 reactions and 37 genes.
The model file names no subsystems; reactions are grouped by the subsystem or pathway that their identifiers have in BiGG, VMH, KEGG or MetaCyc, so a group may be only a fragment of its pathway.

1. 3-deoxy-D-arabino-heptulosonate 7-phosphate synthetase (DDPA), EC 2.5.1.54
   D-Erythrose 4-phosphate + H2O + Phosphoenolpyruvate => 2-Dehydro-3-deoxy-D-arabino-heptonate 7-phosphate + Phosphate  (cytosol)
   Genes: k141_142_71 or k141_148_128 or k141_54_13

2. 3-dehydroquinate synthase (DHQS), EC 4.2.3.4
   2-Dehydro-3-deoxy-D-arabino-heptonate 7-phosphate => 3-Dehydroquinate + Phosphate  (cytosol)
   Genes: k141_198_46 or k141_39_1

3. 3-dehydroquinate dehydratase, irreversible (DHQTi), EC 4.2.1.10
   3-Dehydroquinate => 3-Dehydroshikimate + H2O  (cytosol)
   Genes: k141_105_5 or k141_207_3 or k141_32_4 or k141_39_1

4. Shikimate dehydrogenase (SHK3Dr), EC 1.1.1.25, 1.1.1.282
   3-Dehydroshikimate + H+ + Nicotinamide adenine dinucleotide phosphate - reduced <=> Nicotinamide adenine dinucleotide phosphate + Shikimate  (cytosol)
   Genes: k141_139_45 or k141_207_4 or k141_39_1 or k141_77_7

5. Shikimate kinase (SHKK), EC 2.7.1.71
   ATP + Shikimate => ADP + H+ + Shikimate 5-phosphate  (cytosol)
   Genes: k141_198_46 or k141_198_47 or k141_39_1 or k141_97_39

6. 3-phosphoshikimate 1-carboxyvinyltransferase (PSCVT), EC 2.5.1.19
   Phosphoenolpyruvate + Shikimate 5-phosphate <=> 5-O-(1-Carboxyvinyl)-3-phosphoshikimate + Phosphate  (cytosol)
   Genes: k141_39_1

7. Chorismate synthase (CHORS), EC 4.2.3.5
   5-O-(1-Carboxyvinyl)-3-phosphoshikimate => Chorismate + Phosphate  (cytosol)
   Genes: k141_103_144

8. Anthranilate synthase (ANS), EC 4.1.3.27
   Chorismate + L-Glutamine => Anthranilate + L-Glutamate + H+ + Pyruvate  (cytosol)
   Genes: k141_198_23 or k141_261_6 or k141_261_7 or (k141_191_67 and k141_261_7) or (k141_198_23 and k141_261_7) or (k141_198_23 and k141_54_119) or (k141_261_6 and k141_261_7)

9. Anthranilate phosphoribosyltransferase (ANPRT), EC 2.4.2.18
   Anthranilate + 5-Phospho-alpha-D-ribose 1-diphosphate => Diphosphate + N-(5-Phospho-D-ribosyl)anthranilate  (cytosol)
   Genes: k141_261_6 or k141_261_7

10. Phosphoribosylanthranilate isomerase (irreversible) (PRAIi), EC 5.3.1.24
   N-(5-Phospho-D-ribosyl)anthranilate => 1-(2-Carboxyphenylamino)-1-deoxy-D-ribulose 5-phosphate  (cytosol)
   Genes: k141_191_66 or k141_261_5

11. Indole-3-glycerol-phosphate synthase (IGPS), EC 4.1.1.48
   1-(2-Carboxyphenylamino)-1-deoxy-D-ribulose 5-phosphate + H+ => C'-(3-Indolyl)-glycerol 3-phosphate + CO2 + H2O  (cytosol)
   Genes: k141_198_23 or k141_261_5

12. Tryptophan synthase (indoleglycerol phosphate) (TRPS1), EC 4.2.1.20
   C'-(3-Indolyl)-glycerol 3-phosphate + L-Serine => Glyceraldehyde 3-phosphate + H2O + L-Tryptophan  (cytosol)
   Genes: k141_261_3 or k141_261_4 or (k141_261_3 and k141_261_4)

13. Tryptophanase (L-tryptophan) (TRPAS2), EC 4.1.99.1
   H2O + L-Tryptophan <=> Indole + Ammonium + Pyruvate  (cytosol)
   Genes: k141_290_2

14. Tryptophan synthase (indole) (TRPS2), EC 4.2.1.122, 4.2.1.20
   Indole + L-Serine => H2O + L-Tryptophan  (cytosol)
   Genes: k141_261_4 or (k141_261_3 and k141_261_4)

15. Tryptophan synthase (indoleglycerol phosphate) (TRPS3), EC 4.1.2.8, 4.2.1.20
   C'-(3-Indolyl)-glycerol 3-phosphate => Glyceraldehyde 3-phosphate + Indole  (cytosol)
   Genes: k141_261_3 or k141_261_4 or (k141_261_3 and k141_261_4)

16. Phenylalanine transaminase (PHETA1), EC 2.6.1.1, 2.6.1.5, 2.6.1.57, 2.6.1.9
   2-Oxoglutarate + L-Phenylalanine <=> L-Glutamate + Phenylpyruvate  (cytosol)
   Genes: k141_103_103 or k141_124_28 or k141_151_19 or k141_159_4 or k141_191_69 or k141_194_27 or k141_19_20 or k141_207_75 or k141_278_60 or k141_73_6

17. Tyrosine transaminase (TYRTA), EC 2.6.1.1, 2.6.1.5, 2.6.1.57, 2.6.1.9
   2-Oxoglutarate + L-Tyrosine <=> 3-(4-Hydroxyphenyl)pyruvate + L-Glutamate  (cytosol)
   Genes: k141_103_103 or k141_124_28 or k141_151_19 or k141_159_4 or k141_191_69 or k141_194_27 or k141_19_20 or k141_207_75 or k141_278_60 or k141_73_6

18. Tyrosine transaminase  irreversible (TYRTAi), EC 2.6.1.1, 2.6.1.5, 2.6.1.57, 2.6.1.9
   3-(4-Hydroxyphenyl)pyruvate + L-Glutamate => 2-Oxoglutarate + L-Tyrosine  (cytosol)
   Genes: k141_151_19 or k141_194_27

19. Chorismate mutase (CHORM), EC 5.4.99.5
   Chorismate => Prephenate  (cytosol)
   Genes: k141_142_72 or k141_142_73

20. Prephenate dehydrogenase (PPND), EC 1.3.1.12
   Nicotinamide adenine dinucleotide + Prephenate => 3-(4-Hydroxyphenyl)pyruvate + CO2 + Nicotinamide adenine dinucleotide - reduced  (cytosol)
   Genes: k141_142_72

21. Prephenate dehydratase (PPNDH), EC 4.2.1.51, 4.2.1.91
   H+ + Prephenate => CO2 + H2O + Phenylpyruvate  (cytosol)
   Genes: k141_142_73

22. Quinate dehydrogenase (QUINDH), EC 1.1.1.24, 1.1.1.282
   Nicotinamide adenine dinucleotide + Quinate => 3-Dehydroquinate + H+ + Nicotinamide adenine dinucleotide - reduced  (cytosol)
   Genes: k141_207_4

23. Quinate dehydrogenase (NADP) (QUINDHyi)
   Nicotinamide adenine dinucleotide phosphate + Quinate => 3-Dehydroquinate + H+ + Nicotinamide adenine dinucleotide phosphate - reduced  (cytosol)
   Genes: k141_207_4

24. Phospho-L-tyrosine phosphatase (periplasmic) (TYRPpp)
   H2O + Phosphotyrosine => Phosphate + L-Tyrosine  (periplasm)
   Genes: k141_151_17